The Consensus Genome-Scale Metabolic Model of Yeast (hongzhonglu/AlphaGEM): Transport [p, m]
Organism: Saccharomyces cerevisiae S288C
5 reactions.

1. propionyl-CoA transport, mitochondrial
   propionyl-CoA [peroxisome] ⇌ propionyl-CoA [mitochondrion]
   Note: added for FA ester pathways (PR #190)

2. butyryl-CoA transport, mitochondrial
   butanoyl-CoA [peroxisome] ⇌ butanoyl-CoA [mitochondrion]
   Note: added for FA ester pathways (PR #190)

3. hexanoyl-CoA transport, mitochondrial
   hexanoyl-CoA [peroxisome] ⇌ hexanoyl-CoA [mitochondrion]
   Note: added for FA ester pathways (PR #190)

4. octanoyl-CoA transport, mitochondrial
   octanoyl-CoA [peroxisome] ⇌ octanoyl-CoA [mitochondrion]
   Note: added for FA ester pathways (PR #190)

5. decanoyl-CoA transport, mitochondrial
   decanoyl-CoA [peroxisome] ⇌ decanoyl-CoA [mitochondrion]
   Note: added for FA ester pathways (PR #190)